SRR9206322.asm1 (Gibbons-Lab/2021_microbiome_course_data): Xenobiotic tolerance
Organism: an organism or community that the file does not name
11 reactions and 4 genes.
The model file names no subsystems; reactions are grouped by the subsystem or pathway that their identifiers have in BiGG, VMH, KEGG or MetaCyc, so a group may be only a fragment of its pathway.

- H+ + 2 NADPH + 2 4 6 Trinitrotoluene → 4 Hydroxylamino 2 6 dinitrotoluene + H2O + 2 NADP+ in the cytosol. TNT nitroreductase 4 Hydroxylamino 2 6 dinitrotoluene, encoded by k141_84_67.
- 4 Hydroxylamino 2 6 dinitrotoluene + 2 4 6 trinitrotoluene Meisenheimer dihydride complex → N N bis 3 5 dinitrotolyl amine + H2O + Nitrite in the cytosol. 2 4 6 dinitrotoluene meisenheimer dihydrideTNT derived hydroxylamines condensation, spontaneous (no gene).
- N N bis 3 5 dinitrotolyl amine [cytosol] + H+ [periplasm] → N N bis 3 5 dinitrotolyl amine [extracellular space] + H+ [cytosol]. N N bis 3 5 dinitrotolyl  amine extrusion pump, encoded by k141_48_24 and k141_48_25 and k141_60_38.
- H+ + 2 NADH + 2 4 6 Trinitrotoluene → 4 Hydroxylamino 2 6 dinitrotoluene + H2O + 2 NAD+ in the cytosol. TNT nitroreductase 4 Hydroxylamino 2 6 dinitrotoluene, encoded by k141_84_67.
- H+ + 2 NADPH + 2 4 6 Trinitrotoluene → 2 Hydroxylamino 4 6 dinitrotoluene + H2O + 2 NADP+ in the cytosol. TNT nitroreductase 2 Hydroxylamino 4 6 dinitrotoluene, encoded by k141_84_67.
- 2 Hydroxylamino 4 6 dinitrotoluene + 2 4 6 trinitrotoluene Meisenheimer dihydride complex → N 2 methyl 3 5 dinitrophenyl 4 methyl 3 5 dinitroaniline + H2O + Nitrite in the cytosol. 2 4 6 dinitrotoluene meisenheimer dihydrideTNT derived hydroxylamines condensation, spontaneous (no gene).
- N 2 methyl 3 5 dinitrophenyl 4 methyl 3 5 dinitroaniline [cytosol] + H+ [periplasm] → N 2 methyl 3 5 dinitrophenyl 4 methyl 3 5 dinitroaniline [extracellular space] + H+ [cytosol]. N  2 methyl 3 5 dinitrophenyl  4 methyl 3 5 dinitroaniline extrusion pump, encoded by k141_48_24 and k141_48_25 and k141_60_38.
- H+ + 2 NADH + 2 4 6 Trinitrotoluene → 2 Hydroxylamino 4 6 dinitrotoluene + H2O + 2 NAD+ in the cytosol. TNT nitroreductase 2 Hydroxylamino 4 6 dinitrotoluene, encoded by k141_84_67.
- H+ + NADPH + 2 2 4 6 Trinitrotoluene → NADP+ + 2 2 4 6 Trinitrotoluene Meisenheimer monohydride complex in the cytosol. TNT nitroreductase Meisenheimer monohydride complex forming, no gene assigned.
- H+ + NADPH + 2 2 4 6 Trinitrotoluene Meisenheimer monohydride complex → NADP+ + 2 2 4 6 trinitrotoluene Meisenheimer dihydride complex in the cytosol. TNT nitroreductase Meisenheimer dihydride complex forming, no gene assigned.
- H+ [periplasm] + 2 4 6 Trinitrotoluene [cytosol] → H+ [cytosol] + 2 4 6 Trinitrotoluene [extracellular space]. 2 4 6 trinitrotoluene extrusion pump, encoded by k141_48_24 and k141_48_25 and k141_60_38.